Pathway: Metabolic pathways - Ferroglobus placidus (part 2 of 4)
KEGG pathway fpl01100
Organism: Ferroglobus placidus (Prokaryotes > Archaea > Methanobacteriota > Ferroglobus)
Derived from the reference map by orthology, which does not show that the pathway is active here.

## Dicarboxylate-hydroxybutyrate cycle (module M00374, partly present)
Step 1: Acetyl-CoA <=> Pyruvate. 2 Reduced ferredoxin + Acetyl-CoA + CO2 + 2 H+ <=> 2 Oxidized ferredoxin + Pyruvate + CoA (R01196, EC 1.2.7.1, 1.2.7.11). Catalysed by pyruvate ferredoxin oxidoreductase alpha subunit: Ferp_0894, Ferp_1824; pyruvate ferredoxin oxidoreductase beta subunit: Ferp_0895, Ferp_1823; pyruvate ferredoxin oxidoreductase delta subunit: Ferp_0893, Ferp_1825; pyruvate ferredoxin oxidoreductase gamma subunit: Ferp_0892, Ferp_1826; 2-oxoglutarate/2-oxoacid ferredoxin oxidoreductase subunit alpha: Ferp_1299; 2-oxoglutarate/2-oxoacid ferredoxin oxidoreductase subunit beta: Ferp_1300.
Step 2: Pyruvate <=> Phosphoenolpyruvate. ATP + Pyruvate + H2O <=> AMP + Phosphoenolpyruvate + Orthophosphate (R00199, EC 2.7.9.2). Catalysed by pyruvate, water dikinase: Ferp_0085, Ferp_0086, Ferp_2110.
Step 3: Phosphoenolpyruvate <=> Oxaloacetate. Orthophosphate + Oxaloacetate <=> H2O + Phosphoenolpyruvate + CO2 (R00345, EC 4.1.1.31). Catalysed by phosphoenolpyruvate carboxylase: Ferp_2060.
Step 4: Oxaloacetate <=> (S)-Malate. Reaction R00342 (Ferp_2001), as in step 7 of module M00011.
Step 5: (S)-Malate <=> Fumarate. Reaction R01082 (Ferp_2030, Ferp_2031), as in step 6 of module M00011.
Step 6: Fumarate <=> Succinate. Reaction R02164 (Ferp_1243, Ferp_1244, Ferp_1245, Ferp_1246), as in step 5 of module M00011.
Step 7: Succinate <=> Succinyl-CoA. Reaction R00405 (Ferp_1242, Ferp_1241), as in step 4 of module M00011.
Step 8: Succinyl-CoA <=> Succinate semialdehyde. Reaction R09280. No gene is listed for this step.
Step 9: Succinate semialdehyde <=> 4-Hydroxybutanoic acid. Reaction R09281. No gene is listed for this step.
Step 10: 4-Hydroxybutanoic acid <=> 4-Hydroxybutyryl-CoA. Reaction R09279. No gene is listed for this step.
Step 11: 4-Hydroxybutyryl-CoA <=> Crotonoyl-CoA. 4-Hydroxybutyryl-CoA <=> Crotonoyl-CoA + H2O (R10782, EC 4.2.1.120). Catalysed by 4-hydroxybutyryl-CoA dehydratase / vinylacetyl-CoA-Delta-isomerase: Ferp_0911.
Step 12: Crotonoyl-CoA <=> (S)-3-Hydroxybutanoyl-CoA. (S)-3-Hydroxybutanoyl-CoA <=> Crotonoyl-CoA + H2O (R03026, EC 4.2.1.17). Catalysed by enoyl-CoA hydratase / 3-hydroxyacyl-CoA dehydrogenase: Ferp_1035, Ferp_1942.
Step 13: (S)-3-Hydroxybutanoyl-CoA <=> Acetoacetyl-CoA. (S)-3-Hydroxybutanoyl-CoA + NAD+ <=> Acetoacetyl-CoA + NADH + H+ (R01975, EC 1.1.1.35). Catalysed by enoyl-CoA hydratase / 3-hydroxyacyl-CoA dehydrogenase: Ferp_1035, Ferp_1942.
Step 14: Acetoacetyl-CoA <=> Acetyl-CoA. Reaction R00238 (Ferp_0978, Ferp_1004, Ferp_1036, Ferp_1189, Ferp_1944, Ferp_2323, Ferp_2450, Ferp_2554, Ferp_2555), as in step 1 of module M00849.

## Methanogenesis, CO2 => methane (module M00567, partly present)
Step 1: CO2 <=> Formylmethanofuran. Formylmethanofuran + 2 Oxidized ferredoxin + H2O <=> Methanofuran + 2 Reduced ferredoxin + CO2 + 2 H+ (R03015, EC 1.2.7.12). Catalysed by formylmethanofuran dehydrogenase subunit A: Ferp_0603; formylmethanofuran dehydrogenase subunit B: Ferp_0602, Ferp_0729; formylmethanofuran dehydrogenase subunit C: Ferp_0604; formylmethanofuran dehydrogenase subunit D: Ferp_0601, Ferp_0730; 4Fe-4S ferredoxin: Ferp_0140, Ferp_0651; 4Fe-4S ferredoxin: Ferp_0728.
Step 2: Formylmethanofuran <=> 5-Formyl-5,6,7,8-tetrahydromethanopterin. Formylmethanofuran + 5,6,7,8-Tetrahydromethanopterin <=> Methanofuran + 5-Formyl-5,6,7,8-tetrahydromethanopterin (R03390, EC 2.3.1.101). Catalysed by formylmethanofuran--tetrahydromethanopterin N-formyltransferase: Ferp_0657, Ferp_1323.
Step 3: 5-Formyl-5,6,7,8-tetrahydromethanopterin <=> 5,10-Methenyltetrahydromethanopterin. 5,10-Methenyltetrahydromethanopterin + H2O <=> 5-Formyl-5,6,7,8-tetrahydromethanopterin + H+ (R03464, EC 3.5.4.27). Catalysed by methenyltetrahydromethanopterin cyclohydrolase: Ferp_0606.
Step 4: 5,10-Methenyltetrahydromethanopterin <=> 5,10-Methylenetetrahydromethanopterin. 5,10-Methylenetetrahydromethanopterin + Coenzyme F420 + H+ <=> 5,10-Methenyltetrahydromethanopterin + Reduced coenzyme F420 (R04456, EC 1.5.98.1). Catalysed by methylenetetrahydromethanopterin dehydrogenase: Ferp_1018.
Step 5: 5,10-Methylenetetrahydromethanopterin <=> 5-Methyl-5,6,7,8-tetrahydromethanopterin. 5,10-Methylenetetrahydromethanopterin + Reduced coenzyme F420 <=> 5-Methyl-5,6,7,8-tetrahydromethanopterin + Coenzyme F420 (R04464, EC 1.5.98.2). Catalysed by 5,10-methylenetetrahydromethanopterin reductase: Ferp_0743.
Step 6: 5-Methyl-5,6,7,8-tetrahydromethanopterin + Coenzyme M => 2-(Methylthio)ethanesulfonate. 5-Methyl-5,6,7,8-tetrahydromethanopterin + Coenzyme M + 2 Sodium cation(side 1) <=> 5,6,7,8-Tetrahydromethanopterin + 2-(Methylthio)ethanesulfonate + 2 Sodium cation(side 2) (R04347, EC 7.2.1.4). Catalysed by tetrahydromethanopterin S-methyltransferase subunit H: Ferp_0136, Ferp_1749.
Step 7: 2-(Methylthio)ethanesulfonate + Coenzyme B <=> Methane + Coenzyme M 7-mercaptoheptanoylthreonine-phosphate heterodisulfide. Reaction R04541. No gene is listed for this step.
Step 8: Coenzyme M 7-mercaptoheptanoylthreonine-phosphate heterodisulfide <=> Coenzyme B + Coenzyme M. Coenzyme B + Coenzyme M + 2 Oxidized ferredoxin <=> Coenzyme M 7-mercaptoheptanoylthreonine-phosphate heterodisulfide + 2 Reduced ferredoxin + 2 H+ (R11931, EC 1.8.7.3). Catalysed by heterodisulfide reductase subunit A2: Ferp_0139, Ferp_0836; heterodisulfide reductase subunit B2: Ferp_0838, Ferp_1393; heterodisulfide reductase subunit C2: Ferp_0837, Ferp_1394. Alternatively: Coenzyme M 7-mercaptoheptanoylthreonine-phosphate heterodisulfide + Dihydromethanophenazine <=> Coenzyme B + Coenzyme M + Methanophenazine (R04540, EC 1.8.98.1). Catalysed by heterodisulfide reductase subunit D: Ferp_0942. Alternatively: Coenzyme B + Coenzyme M + 2 Coenzyme F420 + 2 Reduced ferredoxin + 2 H+ <=> Coenzyme M 7-mercaptoheptanoylthreonine-phosphate heterodisulfide + 2 Reduced coenzyme F420 + 2 Oxidized ferredoxin (R11928, EC 1.8.98.4). Catalysed by heterodisulfide reductase subunit A2: Ferp_0139, Ferp_0836; heterodisulfide reductase subunit B2: Ferp_0838, Ferp_1393; heterodisulfide reductase subunit C2: Ferp_0837, Ferp_1394. Alternatively: Coenzyme B + Coenzyme M + 2 Reduced ferredoxin + 2 H+ <=> Coenzyme M 7-mercaptoheptanoylthreonine-phosphate heterodisulfide + 2 Oxidized ferredoxin + 2 Hydrogen (R11943, EC 1.8.98.5). Catalysed by heterodisulfide reductase subunit A2: Ferp_0139, Ferp_0836; heterodisulfide reductase subunit B2: Ferp_0838, Ferp_1393; heterodisulfide reductase subunit C2: Ferp_0837, Ferp_1394; F420-non-reducing hydrogenase large subunit: Ferp_0841; F420-non-reducing hydrogenase iron-sulfur subunit: Ferp_0839; F420-non-reducing hydrogenase small subunit: Ferp_0840. Alternatively: Coenzyme B + Coenzyme M + 2 Reduced ferredoxin + 2 CO2 + 2 H+ <=> Coenzyme M 7-mercaptoheptanoylthreonine-phosphate heterodisulfide + 2 Oxidized ferredoxin + 2 Formate (R11944, EC 1.8.98.6). Catalysed by heterodisulfide reductase subunit A2: Ferp_0139, Ferp_0836; heterodisulfide reductase subunit B2: Ferp_0838, Ferp_1393; heterodisulfide reductase subunit C2: Ferp_0837, Ferp_1394; F420-non-reducing hydrogenase iron-sulfur subunit: Ferp_0839.

## Reductive citrate cycle (Arnon-Buchanan cycle) (module M00173, partly present)
Step 1: Acetyl-CoA <=> Pyruvate. Reaction R01196 (Ferp_0894, Ferp_1824, Ferp_0895, Ferp_1823, Ferp_0893, Ferp_1825, Ferp_0892, Ferp_1826, Ferp_1299, Ferp_1300), as in step 1 of module M00374.
Step 2: Pyruvate <=> Phosphoenolpyruvate. Reaction R00199 (Ferp_0085, Ferp_0086, Ferp_2110), as in step 2 of module M00374.
Step 3: Phosphoenolpyruvate <=> Oxaloacetate. Reaction R00345 (Ferp_2060), as in step 3 of module M00374.
* Alternative to steps 2-3: Pyruvate <=> Oxaloacetate. ATP + Pyruvate + HCO3- <=> ADP + Orthophosphate + Oxaloacetate (R00344, EC 6.4.1.1). Catalysed by pyruvate carboxylase subunit A: Ferp_0322; pyruvate carboxylase subunit B: Ferp_0239.
Step 4: Oxaloacetate <=> (S)-Malate. Reaction R00342 (Ferp_2001), as in step 7 of module M00011.
Step 5: (S)-Malate <=> Fumarate. Reaction R01082 (Ferp_2030, Ferp_2031), as in step 6 of module M00011.
Step 6: Fumarate <=> Succinate. Reaction R02164 (Ferp_1243, Ferp_1244, Ferp_1245, Ferp_1246), as in step 5 of module M00011.
Step 7: Succinate <=> Succinyl-CoA. Reaction R00405 (Ferp_1242, Ferp_1241), as in step 4 of module M00011.
Step 8: Succinyl-CoA <=> 2-Oxoglutarate. Reaction R01197 (Ferp_1299, Ferp_1300), as in the alternative to steps 1-2 of module M00011.
Step 9: 2-Oxoglutarate <=> Isocitrate. Isocitrate + NADP+ <=> 2-Oxoglutarate + CO2 + NADPH + H+ (R00267, EC 1.1.1.42). Catalysed by isocitrate dehydrogenase: Ferp_0862.
Step 10: Isocitrate <=> cis-Aconitate. Reaction R01900. No gene is listed for this step.
Step 11: cis-Aconitate <=> Citrate. Reaction R01325. No gene is listed for this step.
Step 12: Citrate <=> (3S)-Citryl-CoA. Reaction R01322. No gene is listed for this step.
Step 13: (3S)-Citryl-CoA <=> Oxaloacetate + Acetyl-CoA. Reaction R00354. No gene is listed for this step.

## Reductive pentose phosphate cycle (Calvin cycle) (module M00165, partly present)
Step 1: CO2 + D-Ribulose 1,5-bisphosphate <=> 3-Phospho-D-glycerate. D-Ribulose 1,5-bisphosphate + CO2 + H2O <=> 2 3-Phospho-D-glycerate (R00024, EC 4.1.1.39). Catalysed by ribulose-bisphosphate carboxylase large chain: Ferp_1506.
Step 2: 3-Phospho-D-glycerate <=> 3-Phospho-D-glyceroyl phosphate. Reaction R01512 (Ferp_1126), as in step 3 of module M00002.
Step 3: 3-Phospho-D-glyceroyl phosphate <=> D-Glyceraldehyde 3-phosphate. Reaction R01061 (Ferp_1302), as in step 2 of module M00002. Alternatively: Reaction R01063 (Ferp_1302), as in step 2 of module M00002.
Step 4: D-Glyceraldehyde 3-phosphate <=> Glycerone phosphate. Reaction R01015 (Ferp_2128), as in step 1 of module M00002.
Step 5: D-Glyceraldehyde 3-phosphate + Glycerone phosphate <=> D-Fructose 1,6-bisphosphate. D-Fructose 1,6-bisphosphate <=> Glycerone phosphate + D-Glyceraldehyde 3-phosphate (R01068, EC 4.1.2.13). Catalysed by fructose 1,6-bisphosphate aldolase/phosphatase: Ferp_1532; fructose-bisphosphate aldolase, class I: Ferp_2248; fructose-bisphosphate aldolase / 2-amino-3,7-dideoxy-D-threo-hept-6-ulosonate synthase: Ferp_0600.
Step 6: D-Fructose 1,6-bisphosphate <=> D-Fructose 6-phosphate. D-Fructose 1,6-bisphosphate + H2O <=> D-Fructose 6-phosphate + Orthophosphate (R00762, EC 3.1.3.11). Catalysed by fructose 1,6-bisphosphate aldolase/phosphatase: Ferp_1532.
Step 7: D-Fructose 6-phosphate + D-Glyceraldehyde 3-phosphate <=> D-Erythrose 4-phosphate + D-Xylulose 5-phosphate. Reaction R01067. No gene is listed for this step.
Step 8: D-Erythrose 4-phosphate + Glycerone phosphate <=> Sedoheptulose 1,7-bisphosphate. Sedoheptulose 1,7-bisphosphate <=> Glycerone phosphate + D-Erythrose 4-phosphate (R01829, EC 4.1.2.13). Catalysed by fructose-bisphosphate aldolase, class I: Ferp_2248.
Step 9: From the product of step 7: D-Erythrose 4-phosphate + D-Fructose 6-phosphate <=> Sedoheptulose 7-phosphate + D-Glyceraldehyde 3-phosphate. Reaction R08575. No gene is listed for this step.
Step 10: From the product of step 8: Sedoheptulose 1,7-bisphosphate <=> Sedoheptulose 7-phosphate. Reaction R01845. No gene is listed for this step.
Step 11: Sedoheptulose 7-phosphate + D-Glyceraldehyde 3-phosphate <=> D-Ribose 5-phosphate + D-Xylulose 5-phosphate. Reaction R01641. No gene is listed for this step.
Step 12: D-Ribose 5-phosphate <=> D-Ribulose 5-phosphate. Reaction R01056 (Ferp_0190), as in step 3 of module M00580.
Step 13: From the product of step 11: D-Xylulose 5-phosphate <=> D-Ribulose 5-phosphate. Reaction R01529. No gene is listed for this step.
Step 14: D-Ribulose 5-phosphate <=> D-Ribulose 1,5-bisphosphate. ATP + D-Ribulose 5-phosphate <=> ADP + D-Ribulose 1,5-bisphosphate (R01523, EC 2.7.1.19). Catalysed by phosphoribulokinase: Ferp_1659.

## Histidine biosynthesis, PRPP => histidine (module M00026, partly present)
Step 1: 5-Phospho-alpha-D-ribose 1-diphosphate <=> 1-(5-Phospho-D-ribosyl)-ATP. 1-(5-Phospho-D-ribosyl)-ATP + Diphosphate <=> ATP + 5-Phospho-alpha-D-ribose 1-diphosphate (R01071, EC 2.4.2.17). Catalysed by ATP phosphoribosyltransferase: Ferp_0679.
Step 2: 1-(5-Phospho-D-ribosyl)-ATP <=> Phosphoribosyl-AMP. 1-(5-Phospho-D-ribosyl)-ATP + H2O <=> Phosphoribosyl-AMP + Diphosphate (R04035, EC 3.6.1.31). Catalysed by phosphoribosyl-ATP pyrophosphohydrolase: Ferp_2535.
Step 3: Phosphoribosyl-AMP <=> 5-(5-Phospho-D-ribosylaminoformimino)-1-(5-phosphoribosyl)-imidazole-4-carboxamide. Phosphoribosyl-AMP + H2O <=> 5-(5-Phospho-D-ribosylaminoformimino)-1-(5-phosphoribosyl)-imidazole-4-carboxamide (R04037, EC 3.5.4.19). Catalysed by phosphoribosyl-AMP cyclohydrolase: Ferp_0284.
Step 4: 5-(5-Phospho-D-ribosylaminoformimino)-1-(5-phosphoribosyl)-imidazole-4-carboxamide <=> N-(5'-Phospho-D-1'-ribulosylformimino)-5-amino-1-(5''-phospho-D-ribosyl)-4-imidazolecarboxamide (R04640, EC 5.3.1.16). Catalysed by phosphoribosylformimino-5-aminoimidazole carboxamide ribotide isomerase: Ferp_0374, Ferp_1109.
Step 5: N-(5'-Phospho-D-1'-ribulosylformimino)-5-amino-1-(5''-phospho-D-ribosyl)-4-imidazolecarboxamide <=> D-erythro-1-(Imidazol-4-yl)glycerol 3-phosphate. N-(5'-Phospho-D-1'-ribulosylformimino)-5-amino-1-(5''-phospho-D-ribosyl)-4-imidazolecarboxamide + L-Glutamine <=> D-erythro-1-(Imidazol-4-yl)glycerol 3-phosphate + 1-(5'-Phosphoribosyl)-5-amino-4-imidazolecarboxamide + L-Glutamate (R04558, EC 4.3.2.10). Catalysed by imidazole glycerol-phosphate synthase subunit HisF: Ferp_1518; imidazole glycerol-phosphate synthase subunit HisH: Ferp_0370.
Step 6: D-erythro-1-(Imidazol-4-yl)glycerol 3-phosphate <=> 3-(Imidazol-4-yl)-2-oxopropyl phosphate. D-erythro-1-(Imidazol-4-yl)glycerol 3-phosphate <=> 3-(Imidazol-4-yl)-2-oxopropyl phosphate + H2O (R03457, EC 4.2.1.19). Catalysed by imidazoleglycerol-phosphate dehydratase: Ferp_1110.
Step 7: 3-(Imidazol-4-yl)-2-oxopropyl phosphate <=> L-Histidinol phosphate. L-Histidinol phosphate + 2-Oxoglutarate <=> 3-(Imidazol-4-yl)-2-oxopropyl phosphate + L-Glutamate (R03243, EC 2.6.1.9). Catalysed by histidinol-phosphate aminotransferase: Ferp_1628, Ferp_1669.
Step 8: L-Histidinol phosphate <=> L-Histidinol. Reaction R03013. No gene is listed for this step.
Step 9: L-Histidinol <=> L-Histidinal. L-Histidinol + NAD+ <=> L-Histidinal + NADH + H+ (R03012, EC 1.1.1.23). Catalysed by histidinol dehydrogenase: Ferp_1527.
Step 10: L-Histidinal <=> L-Histidine. L-Histidinal + H2O + NAD+ <=> L-Histidine + NADH + H+ (R01163, EC 1.1.1.23). Catalysed by histidinol dehydrogenase: Ferp_1527.

## Citrate cycle (TCA cycle, Krebs cycle) (module M00009, partly present)
Step 1: Acetyl-CoA + Oxaloacetate <=> Citrate. Citrate + CoA <=> Acetyl-CoA + H2O + Oxaloacetate (R00351, EC 2.3.3.5). Catalysed by 2-methylcitrate synthase: Ferp_0810.
Step 2: Citrate <=> Isocitrate. Reaction R01325 then R01900 or R01324. No gene is listed for this step.
Step 3: Isocitrate <=> 2-Oxoglutarate. Isocitrate + NADP+ <=> Oxalosuccinate + NADPH + H+ (R01899, EC 1.1.1.42). Catalysed by isocitrate dehydrogenase: Ferp_0862. Then: Oxalosuccinate <=> 2-Oxoglutarate + CO2 (R00268, EC 1.1.1.42). Catalysed by isocitrate dehydrogenase: Ferp_0862. Alternatively: Reaction R00267 (Ferp_0862), as in step 9 of module M00173.
Step 4: 2-Oxoglutarate + Enzyme N6-(lipoyl)lysine => [Dihydrolipoyllysine-residue succinyltransferase] S-succinyldihydrolipoyllysine. Reaction R00621 then R03316 or R01700. No gene is listed for this step.
Step 5: [Dihydrolipoyllysine-residue succinyltransferase] S-succinyldihydrolipoyllysine => Succinyl-CoA + Enzyme N6-(dihydrolipoyl)lysine. Reaction R02570. No gene is listed for this step.
Step 6: Enzyme N6-(dihydrolipoyl)lysine <=> Enzyme N6-(lipoyl)lysine. Reaction R07618. No gene is listed for this step.
* Alternative to steps 4-5: 2-Oxoglutarate <=> Succinyl-CoA. Reaction R01197 (Ferp_1299, Ferp_1300), as in the alternative to steps 1-2 of module M00011.
Step 7: Succinyl-CoA <=> Succinate. Reaction R00405 (Ferp_1242, Ferp_1241), as in step 4 of module M00011.
Step 8: Succinate <=> Fumarate. Reaction R02164 (Ferp_1243, Ferp_1244, Ferp_1245, Ferp_1246), as in step 5 of module M00011.
Step 9: Fumarate <=> (S)-Malate. Reaction R01082 (Ferp_2030, Ferp_2031), as in step 6 of module M00011.
Step 10: (S)-Malate <=> Oxaloacetate. Reaction R00342 (Ferp_2001), as in step 7 of module M00011.

## Lysine biosynthesis, succinyl-DAP pathway, aspartate => lysine (module M00016, partly present)
Step 1: L-Aspartate <=> 4-Phospho-L-aspartate. Reaction R00480 (Ferp_0804), as in step 1 of module M00527.
Step 2: 4-Phospho-L-aspartate <=> L-Aspartate 4-semialdehyde. Reaction R02291 (Ferp_1128), as in step 2 of module M00527.
Step 3: L-Aspartate 4-semialdehyde <=> (2S,4S)-4-Hydroxy-2,3,4,5-tetrahydrodipicolinate. Reaction R10147 (Ferp_1281), as in step 3 of module M00527.
Step 4: (2S,4S)-4-Hydroxy-2,3,4,5-tetrahydrodipicolinate <=> 2,3,4,5-Tetrahydrodipicolinate. Reaction R04198 (Ferp_2029), as in step 4 of module M00527. Alternatively: Reaction R04199 (Ferp_2029), as in step 4 of module M00527.
Step 5: 2,3,4,5-Tetrahydrodipicolinate <=> N-Succinyl-2-L-amino-6-oxoheptanedioate. Reaction R04365. No gene is listed for this step.
Step 6: N-Succinyl-2-L-amino-6-oxoheptanedioate <=> N-Succinyl-LL-2,6-diaminoheptanedioate. N-Succinyl-LL-2,6-diaminoheptanedioate + 2-Oxoglutarate <=> N-Succinyl-2-L-amino-6-oxoheptanedioate + L-Glutamate (R04475, EC 2.6.1.17). Catalysed by acetylornithine/N-succinyldiaminopimelate aminotransferase: Ferp_0381.
Step 7: N-Succinyl-LL-2,6-diaminoheptanedioate <=> LL-2,6-Diaminoheptanedioate. N-Succinyl-LL-2,6-diaminoheptanedioate + H2O <=> Succinate + LL-2,6-Diaminoheptanedioate (R02734, EC 3.5.1.18). Catalysed by succinyl-diaminopimelate desuccinylase: Ferp_0682, Ferp_1446.
Step 8: LL-2,6-Diaminoheptanedioate <=> meso-2,6-Diaminoheptanedioate. Reaction R02735 (Ferp_2093), as in step 6 of module M00527.
Step 9: meso-2,6-Diaminoheptanedioate <=> L-Lysine. Reaction R00451 (Ferp_0808), as in step 7 of module M00527.

## De novo purine biosynthesis, PRPP + glutamine => IMP (module M00048, partly present)
Step 1: 5-Phospho-alpha-D-ribose 1-diphosphate + L-Glutamine <=> 5-Phosphoribosylamine. 5-Phosphoribosylamine + Diphosphate + L-Glutamate <=> L-Glutamine + 5-Phospho-alpha-D-ribose 1-diphosphate + H2O (R01072, EC 2.4.2.14). Catalysed by amidophosphoribosyltransferase: Ferp_1844.
Step 2: 5-Phosphoribosylamine <=> 5'-Phosphoribosylglycinamide. ATP + 5-Phosphoribosylamine + Glycine <=> ADP + Orthophosphate + 5'-Phosphoribosylglycinamide (R04144, EC 6.3.4.13). Catalysed by phosphoribosylamine---glycine ligase: Ferp_1014.
Step 3: 5'-Phosphoribosylglycinamide <=> 5'-Phosphoribosyl-N-formylglycinamide. Reaction R04325 or R06974. No gene is listed for this step.
Step 4: 5'-Phosphoribosyl-N-formylglycinamide <=> 2-(Formamido)-N1-(5'-phosphoribosyl)acetamidine. ATP + 5'-Phosphoribosyl-N-formylglycinamide + L-Glutamine + H2O <=> ADP + Orthophosphate + 2-(Formamido)-N1-(5'-phosphoribosyl)acetamidine + L-Glutamate (R04463, EC 6.3.5.3). Catalysed by phosphoribosylformylglycinamidine synthase subunit PurS: Ferp_1508; phosphoribosylformylglycinamidine synthase subunit PurQ / glutaminase: Ferp_1510; phosphoribosylformylglycinamidine synthase subunit PurL: Ferp_1509.
Step 5: 2-(Formamido)-N1-(5'-phosphoribosyl)acetamidine <=> Aminoimidazole ribotide. ATP + 2-(Formamido)-N1-(5'-phosphoribosyl)acetamidine <=> ADP + Orthophosphate + Aminoimidazole ribotide (R04208, EC 6.3.3.1). Catalysed by phosphoribosylformylglycinamidine cyclo-ligase: Ferp_2233.
Step 6: Aminoimidazole ribotide <=> 5-Carboxyamino-1-(5-phospho-D-ribosyl)imidazole. Reaction R07404. No gene is listed for this step.
Step 7: 5-Carboxyamino-1-(5-phospho-D-ribosyl)imidazole <=> 1-(5-Phospho-D-ribosyl)-5-amino-4-imidazolecarboxylate (R07405, EC 5.4.99.18). Catalysed by 5-(carboxyamino)imidazole ribonucleotide mutase: Ferp_0320.
Step 8: 1-(5-Phospho-D-ribosyl)-5-amino-4-imidazolecarboxylate <=> 1-(5'-Phosphoribosyl)-5-amino-4-(N-succinocarboxamide)-imidazole. ATP + 1-(5-Phospho-D-ribosyl)-5-amino-4-imidazolecarboxylate + L-Aspartate <=> ADP + Orthophosphate + 1-(5'-Phosphoribosyl)-5-amino-4-(N-succinocarboxamide)-imidazole (R04591, EC 6.3.2.6). Catalysed by phosphoribosylaminoimidazole-succinocarboxamide synthase: Ferp_0319.
Step 9: 1-(5'-Phosphoribosyl)-5-amino-4-(N-succinocarboxamide)-imidazole <=> 1-(5'-Phosphoribosyl)-5-amino-4-imidazolecarboxamide. 1-(5'-Phosphoribosyl)-5-amino-4-(N-succinocarboxamide)-imidazole <=> Fumarate + 1-(5'-Phosphoribosyl)-5-amino-4-imidazolecarboxamide (R04559, EC 4.3.2.2). Catalysed by adenylosuccinate lyase: Ferp_2440.
Step 10: 1-(5'-Phosphoribosyl)-5-amino-4-imidazolecarboxamide <=> 1-(5'-Phosphoribosyl)-5-formamido-4-imidazolecarboxamide. Formate + ATP + 1-(5'-Phosphoribosyl)-5-amino-4-imidazolecarboxamide <=> ADP + Orthophosphate + 1-(5'-Phosphoribosyl)-5-formamido-4-imidazolecarboxamide (R06975, EC 6.3.4.23). Catalysed by 5-formaminoimidazole-4-carboxamide-1-(beta)-D-ribofuranosyl 5'-monophosphate synthetase: Ferp_0934, Ferp_1822.
Step 11: 1-(5'-Phosphoribosyl)-5-formamido-4-imidazolecarboxamide <=> IMP. Reaction R01127. No gene is listed for this step.

## Deoxyribonucleotide biosynthesis, ADP/GDP/CDP/UDP => dATP/dGTP/dCTP/dUTP (module M00053, partly present)
Step 1: ADP <=> dADP. dADP + Thioredoxin disulfide + H2O <=> Thioredoxin + ADP (R02017, EC 1.17.4.1). Catalysed by ribonucleoside-diphosphate reductase alpha chain: Ferp_0995.
Step 2: dADP <=> dATP. ATP + dADP <=> ADP + dATP (R01137, EC 2.7.4.6). Catalysed by nucleoside-diphosphate kinase: Ferp_0618.
Step 3: New starting compound: GDP <=> dGDP. dGDP + Thioredoxin disulfide + H2O <=> GDP + Thioredoxin (R02019, EC 1.17.4.1). Catalysed by ribonucleoside-diphosphate reductase alpha chain: Ferp_0995.
Step 4: dGDP <=> dGTP. ATP + dGDP <=> ADP + dGTP (R01857, EC 2.7.4.6). Catalysed by nucleoside-diphosphate kinase: Ferp_0618.
Step 5: New starting compound: CDP <=> dCDP. dCDP + Thioredoxin disulfide + H2O <=> Thioredoxin + CDP (R02024, EC 1.17.4.1). Catalysed by ribonucleoside-diphosphate reductase alpha chain: Ferp_0995.
Step 6: dCDP <=> dCTP. ATP + dCDP <=> ADP + dCTP (R02326, EC 2.7.4.6). Catalysed by nucleoside-diphosphate kinase: Ferp_0618.
Step 7: New starting compound: UDP <=> dUDP. dUDP + Thioredoxin disulfide + H2O <=> Thioredoxin + UDP (R02018, EC 1.17.4.1). Catalysed by ribonucleoside-diphosphate reductase alpha chain: Ferp_0995.
Step 8: dUDP <=> dUTP. ATP + dUDP <=> ADP + dUTP (R02331, EC 2.7.4.6). Catalysed by nucleoside-diphosphate kinase: Ferp_0618.

## Siroheme biosynthesis, glutamyl-tRNA => siroheme (module M00846, partly present)
Step 1: L-Glutamyl-tRNA(Glu) <=> (S)-4-Amino-5-oxopentanoate. L-Glutamyl-tRNA(Glu) + NADPH + H+ <=> (S)-4-Amino-5-oxopentanoate + tRNA(Glu) + NADP+ (R04109, EC 1.2.1.70). Catalysed by glutamyl-tRNA reductase: Ferp_1768.
Step 2: (S)-4-Amino-5-oxopentanoate <=> 5-Aminolevulinate. 5-Aminolevulinate <=> (S)-4-Amino-5-oxopentanoate (R02272, EC 5.4.3.8). Catalysed by glutamate-1-semialdehyde 2,1-aminomutase: Ferp_1134, Ferp_1770.
Step 3: 5-Aminolevulinate <=> Porphobilinogen. 2 5-Aminolevulinate <=> Porphobilinogen + 2 H2O (R00036, EC 4.2.1.24). Catalysed by porphobilinogen synthase: Ferp_1769.
Step 4: Porphobilinogen <=> Hydroxymethylbilane. 4 Porphobilinogen + H2O <=> Hydroxymethylbilane + 4 Ammonia (R00084, EC 2.5.1.61). Catalysed by hydroxymethylbilane synthase: Ferp_1771.
Step 5: Hydroxymethylbilane <=> Uroporphyrinogen III. Hydroxymethylbilane <=> Uroporphyrinogen III + H2O (R03165, EC 4.2.1.75). Catalysed by uroporphyrinogen-III synthase: Ferp_0917.
Step 6: Uroporphyrinogen III <=> Precorrin 2. Reaction R03194 (Ferp_1772, Ferp_2131), as in step 1 of module M00924.
Step 7: Precorrin 2 <=> Sirohydrochlorin. Reaction R03947 (Ferp_0012), as in step 2 of module M00924.
Step 8: Sirohydrochlorin <=> Siroheme. Reaction R02864. No gene is listed for this step.

## Coenzyme A biosynthesis, archaea, 2-oxoisovalerate => 4-phosphopantoate => CoA (module M00914, partly present)
Step 1: 3-Methyl-2-oxobutanoic acid <=> 2-Dehydropantoate. Reaction R01226. No gene is listed for this step.
Step 2: 2-Dehydropantoate <=> (R)-Pantoate. (R)-Pantoate + NADP+ <=> 2-Dehydropantoate + NADPH + H+ (R02472, EC 1.1.1.169). Catalysed by 2-dehydropantoate 2-reductase: Ferp_1028, Ferp_1249.
Step 3: (R)-Pantoate <=> (R)-4-Phosphopantoate. ATP + (R)-Pantoate <=> ADP + (R)-4-Phosphopantoate (R09378, EC 2.7.1.169). Catalysed by pantoate kinase: Ferp_0142.
Step 4: (R)-4-Phosphopantoate <=> D-4'-Phosphopantothenate. ATP + (R)-4-Phosphopantoate + beta-Alanine <=> AMP + Diphosphate + D-4'-Phosphopantothenate (R09379, EC 6.3.2.36). Catalysed by 4-phosphopantoate---beta-alanine ligase: Ferp_1528.
Step 5: D-4'-Phosphopantothenate <=> (R)-4'-Phosphopantothenoyl-L-cysteine. CTP + D-4'-Phosphopantothenate + L-Cysteine <=> CMP + Diphosphate + (R)-4'-Phosphopantothenoyl-L-cysteine (R04231, EC 6.3.2.5). Catalysed by phosphopantothenoylcysteine decarboxylase / phosphopantothenate---cysteine ligase: Ferp_0141.
Step 6: (R)-4'-Phosphopantothenoyl-L-cysteine <=> Pantetheine 4'-phosphate. (R)-4'-Phosphopantothenoyl-L-cysteine <=> Pantetheine 4'-phosphate + CO2 (R03269, EC 4.1.1.36). Catalysed by phosphopantothenoylcysteine decarboxylase / phosphopantothenate---cysteine ligase: Ferp_0141.
Step 7: Pantetheine 4'-phosphate <=> Dephospho-CoA. ATP + Pantetheine 4'-phosphate <=> Diphosphate + Dephospho-CoA (R03035, EC 2.7.7.3). Catalysed by pantetheine-phosphate adenylyltransferase: Ferp_2007.
Step 8: Dephospho-CoA <=> CoA. GTP + Dephospho-CoA <=> GDP + CoA (R12608, EC 2.7.1.237). Catalysed by GTP-dependent dephospho-CoA kinase: Ferp_2227.

## NAD biosynthesis, aspartate => quinolinate => NAD (module M00115, partly present)
Step 1: L-Aspartate <=> Iminoaspartate. L-Aspartate + NAD+ <=> Iminoaspartate + NADH + H+ (R07410, EC 1.4.1.21). Catalysed by aspartate dehydrogenase: Ferp_0170. Alternatively: L-Aspartate + NADP+ <=> Iminoaspartate + NADPH + H+ (R07407, EC 1.4.1.21). Catalysed by aspartate dehydrogenase: Ferp_0170.
Step 2: Iminoaspartate <=> Quinolinate. Quinolinate + 2 H2O + Orthophosphate <=> Iminoaspartate + Glycerone phosphate (R04292, EC 2.5.1.72). Catalysed by quinolinate synthase: Ferp_0169.
Step 3: Quinolinate <=> Nicotinate D-ribonucleotide. Nicotinate D-ribonucleotide + Diphosphate + CO2 <=> Quinolinate + 5-Phospho-alpha-D-ribose 1-diphosphate (R03348, EC 2.4.2.19). Catalysed by nicotinate-nucleotide pyrophosphorylase (carboxylating): Ferp_0168.
Step 4: Nicotinate D-ribonucleotide <=> Deamino-NAD+. ATP + Nicotinate D-ribonucleotide <=> Diphosphate + Deamino-NAD+ (R03005, EC 2.7.7.1). Catalysed by nicotinamide-nucleotide adenylyltransferase: Ferp_2016.
Step 5: Deamino-NAD+ <=> NAD+. ATP + Deamino-NAD+ + Ammonia <=> AMP + Diphosphate + NAD+ (R00189, EC 6.3.1.5). Catalysed by NAD+ synthase: Ferp_0725.

## Cobalamin biosynthesis, cobyrinate a,c-diamide => cobalamin (module M00122, partly present)
Step 1: Cob(II)yrinate a,c diamide <=> Adenosyl cobyrinate a,c diamide. 2 ATP + 2 Cob(II)yrinate a,c diamide + [Reduced NADPH---hemoprotein reductase] <=> 2 Triphosphate + 2 Adenosyl cobyrinate a,c diamide + [Oxidized NADPH---hemoprotein reductase] (R12184, EC 2.5.1.17). Catalysed by cob(I)alamin adenosyltransferase: Ferp_1753.
Step 2: Adenosyl cobyrinate a,c diamide <=> Adenosyl cobyrinate hexaamide. Adenosyl cobyrinate a,c diamide + 4 L-Glutamine + 4 ATP + 4 H2O <=> Adenosyl cobyrinate hexaamide + 4 L-Glutamate + 4 Orthophosphate + 4 ADP (R05225, EC 6.3.5.10). Catalysed by adenosylcobyric acid synthase: Ferp_1800.
Step 3: Adenosyl cobyrinate hexaamide <=> Adenosyl cobinamide. ATP + Adenosyl cobyrinate hexaamide + (R)-1-Aminopropan-2-ol <=> ADP + Orthophosphate + Adenosyl cobinamide (R07302, EC 6.3.1.10). Catalysed by adenosylcobinamide-phosphate synthase: Ferp_1356.
Step 4: Adenosyl cobinamide <=> Adenosyl cobinamide phosphate. Reaction R05221 or R06558. No gene is listed for this step.
* Alternative to steps 3-4: Adenosyl cobyrinate hexaamide <=> Adenosyl cobinamide phosphate. Adenosyl cobyrinate hexaamide + D-1-Aminopropan-2-ol O-phosphate + ATP <=> Adenosyl cobinamide phosphate + ADP + Orthophosphate (R06529, EC 6.3.1.10). Catalysed by adenosylcobinamide-phosphate synthase: Ferp_1356.
Step 5: Adenosyl cobinamide phosphate <=> Adenosine-GDP-cobinamide. Adenosyl cobinamide phosphate + GTP <=> Adenosine-GDP-cobinamide + Diphosphate (R05222, EC 2.7.7.62). Catalysed by adenosylcobinamide-phosphate guanylyltransferase: Ferp_1975.
Step 6: New starting compound: Dimethylbenzimidazole <=> N1-(5-Phospho-alpha-D-ribosyl)-5,6-dimethylbenzimidazole. Reaction R04148. No gene is listed for this step.
Step 7: N1-(5-Phospho-alpha-D-ribosyl)-5,6-dimethylbenzimidazole <=> alpha-Ribazole. Reaction R04594. No gene is listed for this step.
Step 8: Adenosine-GDP-cobinamide + alpha-Ribazole <=> Cobamide coenzyme. Cobamide coenzyme + GMP <=> Adenosine-GDP-cobinamide + alpha-Ribazole (R05223, EC 2.7.8.26). Catalysed by adenosylcobinamide-GDP ribazoletransferase: Ferp_1974.

## Pyrimidine deoxyribonucleotide biosynthesis, UDP => dTTP (module M00938, partly present)
Step 1: UDP <=> dUDP. Reaction R02018 (Ferp_0995), as in step 7 of module M00053.
Step 2: dUDP <=> dUTP. Reaction R02331 (Ferp_0618), as in step 8 of module M00053.
Step 3: dUTP <=> dUMP. dUTP + H2O <=> dUMP + Diphosphate (R02100, EC 3.6.1.23). Catalysed by dUTP diphosphatase: Ferp_1292.
Step 4: dUMP <=> dTMP. dUMP + 5,10-Methylenetetrahydrofolate <=> Dihydrofolate + dTMP (R02101, EC 2.1.1.45). Catalysed by thymidylate synthase: Ferp_0656.
Step 5: dTMP <=> dTDP. ATP + dTMP <=> ADP + dTDP (R02094, EC 2.7.4.9). Catalysed by dTMP kinase: Ferp_2261.
Step 6: dTDP <=> dTTP. ATP + dTDP <=> ADP + dTTP (R02093, EC 2.7.4.6). Catalysed by nucleoside-diphosphate kinase: Ferp_0618.

## Riboflavin biosynthesis, fungi, GTP => riboflavin/FMN/FAD (module M00911, partly present)
Step 1: GTP <=> 2,5-Diamino-6-(5-phospho-D-ribosylamino)pyrimidin-4(3H)-one. GTP + 4 H2O <=> Formate + 2,5-Diamino-6-(5-phospho-D-ribosylamino)pyrimidin-4(3H)-one + 2 Orthophosphate (R00425, EC 3.5.4.25). Catalysed by 3,4-dihydroxy 2-butanone 4-phosphate synthase / GTP cyclohydrolase II: Ferp_1619.
Step 2: 2,5-Diamino-6-(5-phospho-D-ribosylamino)pyrimidin-4(3H)-one => 2,5-Diamino-6-(5-phospho-D-ribitylamino)pyrimidin-4(3H)-one. 2,5-Diamino-6-(5-phospho-D-ribosylamino)pyrimidin-4(3H)-one + NADH + H+ <=> 2,5-Diamino-6-(5-phospho-D-ribitylamino)pyrimidin-4(3H)-one + NAD+ (R09375, EC 1.1.1.302). Catalysed by 2,5-diamino-6-(ribosylamino)-4(3H)-pyrimidinone 5'-phosphate reductase: Ferp_1264. Alternatively: 2,5-Diamino-6-(5-phospho-D-ribosylamino)pyrimidin-4(3H)-one + NADPH + H+ <=> 2,5-Diamino-6-(5-phospho-D-ribitylamino)pyrimidin-4(3H)-one + NADP+ (R09376, EC 1.1.1.302). Catalysed by 2,5-diamino-6-(ribosylamino)-4(3H)-pyrimidinone 5'-phosphate reductase: Ferp_1264.
Step 3: 2,5-Diamino-6-(5-phospho-D-ribitylamino)pyrimidin-4(3H)-one <=> 5-Amino-6-(5'-phospho-D-ribitylamino)uracil. Reaction R09377. No gene is listed for this step.
Step 4: 5-Amino-6-(5'-phospho-D-ribitylamino)uracil <=> 5-Amino-6-(1-D-ribitylamino)uracil. Reaction R07280. No gene is listed for this step.
Step 5: New starting compound: D-Ribulose 5-phosphate <=> L-3,4-Dihydroxybutan-2-one 4-phosphate. D-Ribulose 5-phosphate <=> L-3,4-Dihydroxybutan-2-one 4-phosphate + Formate (R07281, EC 4.1.99.12). Catalysed by 3,4-dihydroxy 2-butanone 4-phosphate synthase: Ferp_0919; 3,4-dihydroxy 2-butanone 4-phosphate synthase / GTP cyclohydrolase II: Ferp_1619.
Step 6: 5-Amino-6-(1-D-ribitylamino)uracil + L-3,4-Dihydroxybutan-2-one 4-phosphate <=> 6,7-Dimethyl-8-(D-ribityl)lumazine. 5-Amino-6-(1-D-ribitylamino)uracil + L-3,4-Dihydroxybutan-2-one 4-phosphate <=> 6,7-Dimethyl-8-(D-ribityl)lumazine + 2 H2O + Orthophosphate (R04457, EC 2.5.1.78). Catalysed by 6,7-dimethyl-8-ribityllumazine synthase: Ferp_2447.
Step 7: 6,7-Dimethyl-8-(D-ribityl)lumazine <=> Riboflavin. 2 6,7-Dimethyl-8-(D-ribityl)lumazine <=> Riboflavin + 5-Amino-6-(1-D-ribitylamino)uracil (R00066, EC 2.5.1.9). Catalysed by riboflavin synthase: Ferp_2204.
Step 8: Riboflavin <=> FMN. Reaction R00549. No gene is listed for this step.
Step 9: FMN <=> FAD. ATP + FMN <=> Diphosphate + FAD (R00161, EC 2.7.7.2). Catalysed by FAD synthetase: Ferp_1676.

## Cobalamin biosynthesis, aerobic, uroporphyrinogen III => precorrin 2 => cobyrinate a,c-diamide (module M00925, partly present)
Step 1: Uroporphyrinogen III <=> Precorrin 2. Reaction R03194 (Ferp_1772, Ferp_2131), as in step 1 of module M00924.
Step 2: Precorrin 2 <=> Precorrin 3A. S-Adenosyl-L-methionine + Precorrin 2 <=> S-Adenosyl-L-homocysteine + Precorrin 3A + H+ (R03948, EC 2.1.1.130). Catalysed by precorrin-2/cobalt-factor-2 C20-methyltransferase: Ferp_2274.
Step 3: Precorrin 3A <=> Precorrin 3B. Reaction R05217. No gene is listed for this step.
